Generated by homology with MetaCyc database (JunGeng/Microbiota-D3): toxoflavin biosynthesis
Organism: an organism or community that the file does not name
4 reactions and 4 genes.

- GTP + 3 H2O => 2,5-diamino-6-(5-phospho-D-ribosylamino)pyrimidin-4(3H)-one + formate + diphosphate + 2 H+ in the system. GTP cyclohydrolase II (EC 3.5.4.25), encoded by WP_004844979.1.
- 2,5-diamino-6-(5-phospho-D-ribosylamino)pyrimidin-4(3H)-one + H+ + H2O => ammonium + 5-amino-6-(5-phospho-D-ribosylamino)uracil in the system. diaminohydroxyphosphoribosylaminopyrimidine deaminase (EC 3.5.4.26), encoded by WP_009319981.1.
- 5-amino-6-(5-phospho-D-ribosylamino)uracil + NADPH + H+ => 5-amino-6-(5-phospho-D-ribitylamino)uracil + NADP+ in the system. 5-amino-6-(5-phosphoribosylamino)uracil reductase (EC 1.1.1.193), encoded by WP_009319981.1.
- 5-amino-6-(5-phospho-D-ribitylamino)uracil + H2O => 5-amino-6-(D-ribitylamino)uracil + phosphate in the system. 5-amino-6-(5-phospho-D-ribitylamino)uracil phosphatase (EC 3.1.3.104), encoded by WP_004844909.1 or WP_009243397.1.